One subsystem of Lactobacillus brevis WK12 (Tjmoutinho/Lactobacillus), a genome-scale metabolic model of Levilactobacillus brevis: 5 reactions and 2 genes.
The model file names no subsystems; reactions are grouped by the subsystem or pathway that their identifiers have in BiGG, VMH, KEGG or MetaCyc, so a group may be only a fragment of its pathway.

1. (2S,3S)-3-hydroxy-2-methylbutanoyl-CoA:NAD+ oxidoreductase, EC 1.1.1.178, 1.1.1.35
   NAD + 2-methyl-3-hydroxy-butyryl-CoA ⇌ NADH + H+ + 2-Methylacetoacetyl-CoA  (cytosol)
   Genes: 1580__SBML_DOT1SBML_DOT__peg_._838 or 1580__SBML_DOT1SBML_DOT__peg_._838

2. acetyl-CoA:propanoyl-CoA 2-C-acetyltransferase, EC 2.3.1.16, 2.3.1.9
   Acetyl-CoA + Propionyl-CoA ⇌ CoA + 2-Methylacetoacetyl-CoA  (cytosol)
   Genes: 1580__SBML_DOT1SBML_DOT__peg_._2491

3. L-Isoleucine:2-oxoglutarate aminotransferase, EC 2.6.1.42
   2-Oxoglutarate + L-Isoleucine → L-Glutamate + 3MOP  (cytosol)

4. L-Leucine:2-oxoglutarate aminotransferase, EC 2.6.1.42, 2.6.1.6, 2.6.1.67
   2-Oxoglutarate + L-Leucine → L-Glutamate + 4MOP  (cytosol)

5. (2S,3S)-3-Hydroxy-2-methylbutanoyl-CoA hydro-liase, EC 4.2.1.17
   2-methyl-3-hydroxy-butyryl-CoA → H2O + Tiglyl-CoA  (cytosol)

Genes: 1580__SBML_DOT1SBML_DOT__peg_._838, 1580__SBML_DOT1SBML_DOT__peg_._2491

Subsystem: Valine, leucine and isoleucine degradation